Chloroalkane and chloroalkene degradation in Streptococcus pneumoniae (strain P1031)
Subsystem of Path2Models BMID000000140475, a genome-scale metabolic model of Streptococcus pneumoniae (strain P1031). It holds 2 reactions and 4 genes.
The model assigns no subsystems; reactions are grouped by the KEGG pathway of their KEGG reaction, so a group may be only a fragment of its pathway. Arrows are two-way because the pipeline did not curate directions.

- H(+) + NADH(2-) + trans-3-Chloroallyl aldehyde <=> 3-chloroprop-2-en-1-ol + NAD(+) in the intracellular. trans-3-Chloro-2-propene-1-ol:NAD+ oxidoreductase (EC 1.1.1.1), encoded by SPP_0334 or SPP_1855 or SPP_2062 or SPP_2093. KEGG R05233.
- H(+) + NADH(2-) + cis-3-Chloroallyl aldehyde <=> cis-3-chloroprop-2-en-1-ol + NAD(+) in the intracellular. cis-3-chloro-2-propene-1-ol:NAD+ oxidoreductase (EC 1.1.1.1), encoded by SPP_0334 or SPP_1855 or SPP_2062 or SPP_2093. KEGG R05234.